One subsystem of Saccharomyces_cerevisiae_(baker's_yeast)_SEED_model (yw595/SEED), a genome-scale metabolic model of Saccharomyces cerevisiae: 4 reactions and 3 genes.
The model file names no subsystems; reactions are grouped by the subsystem or pathway that their identifiers have in BiGG, VMH, KEGG or MetaCyc, so a group may be only a fragment of its pathway.

1. Trehalose-6-phosphate phosphohydrolase, EC 3.1.3.12
   H2O + Trehalose 6-phosphate -> Phosphate + H+ + TRHL  (cytosol)
   Genes: YBR126CandYDR074WandYML100WorYBR126CandYDR074WandYMR261C

2. alpha,alpha-Trehalose glucohydrolase, EC 3.2.1.28
   H2O + TRHL <-> 2 D-Glucose  (cytosol)
   Genes: ATH1

3. alpha,alpha-Trehalose glucohydrolase, EC 3.2.1.28
   H2O + TRHL <-> 2 D-Glucose  (cytosol)
   Genes: ATH1

4. alpha-D-Glucoside glucohydrolase, EC 3.2.1.20
   H2O + Maltose <-> 2 D-Glucose  (cytosol)
   Genes: YBR299WorYGR292WorYJL221CorYGR287CorYIL172CorYJL216C

Subsystem: Starch and sucrose metabolism